One subsystem of Path2Models BMID000000140478, a genome-scale metabolic model of Coxiella burnetii (strain RSA 331 / Henzerling II): 15 reactions and 20 genes.
The model assigns no subsystems; reactions are grouped by the KEGG pathway of their KEGG reaction, so a group may be only a fragment of its pathway. Arrows are two-way because the pipeline did not curate directions.

1. ATP:L-aspartate 4-phosphotransferase, EC 2.7.2.4
   ATP + L-aspartate(1-) ⇌ 4-phosphonato-L-aspartic acid(2-) + ADP  (intracellular)
   Genes: COXBURSA331_A0884 or MetaCyc_GI0X_891_MONOMER

2. L-Aspartate-4-semialdehyde:NADP+ oxidoreductase (phosphorylating), EC 1.2.1.11
   H(+) + 4-phosphonato-L-aspartic acid(2-) + NADPH ⇌ L-aspartate 4-semialdehyde + NADP(+) + phosphate  (intracellular)
   Genes: COXBURSA331_A1074 or MetaCyc_GI0X_1081_MONOMER

3. L-aspartate-4-semialdehyde hydro-lyase [adding pyruvate and cyclizing; (2S,4S)-4-hydroxy-2,3,4,5-tetrahydrodipicolinate-forming], EC 4.3.3.-, 4.3.3.7
   pyruvate + L-aspartate 4-semialdehyde ⇌ H(+) + H2O + (4S)-4-hydroxy-2,3,4,5-tetrahydro-(2S)-dipicolinate  (intracellular)
   Genes: COXBURSA331_A1365 or MetaCyc_GI0X_1370_MONOMER

4. L-homoserine:NADP+ oxidoreductase, EC 1.1.1.3
   H(+) + L-aspartate 4-semialdehyde + NADPH ⇌ L-homoserine zwitterion + NADP(+)  (intracellular)
   Genes: MetaCyc_GI0X_2043_MONOMER

5. 2,3,4,5-Tetrahydrodipicolinate:NADP+ oxidoreductase, EC 1.3.1.26
   H(+) + NADPH + (S)-2,3-dihydrodipicolinate ⇌ (S)-2,3,4,5-tetrahydrodipicolinate(2-) + NADP(+)  (intracellular)
   Genes: COXBURSA331_A1896

6. 2,3,4,5-Tetrahydrodipicolinate:NAD+ oxidoreductase, EC 1.3.1.26
   H(+) + NADH(2-) + (S)-2,3-dihydrodipicolinate ⇌ (S)-2,3,4,5-tetrahydrodipicolinate(2-) + NAD(+)  (intracellular)
   Genes: COXBURSA331_A1896

7. Succinyl-CoA:2,3,4,5-tetrahydropyridine-2,6-dicarboxylate N-succinyltransferase, EC 2.3.1.117
   H2O + (S)-2,3,4,5-tetrahydrodipicolinate(2-) + succinyl-CoA(5-) ⇌ CoA + L-2-succinylamino-6-oxoheptanedioate(3-)  (intracellular)
   Genes: COXBURSA331_A0782

8. N-Succinyl-L-2,6-diaminoheptanedioate:2-oxoglutarate amino-transferase, EC 2.6.1.17
   L-2-succinylamino-6-oxoheptanedioate(3-) + L-glutamate ⇌ N-(3-carboxylatopropionyl)-LL-2,6-diaminopimelate(2-) + 2-oxoglutarate  (intracellular)
   Genes: MetaCyc_GI0X_635_MONOMER

9. N-Succinyl-LL-2,6-diaminoheptanedioate amidohydrolase, EC 3.5.1.18
   succinate(2-) + (2S,6S)-2,6-diaminopimelic acid dizwitterion ⇌ N-(3-carboxylatopropionyl)-LL-2,6-diaminopimelate(2-) + H2O  (intracellular)
   Genes: COXBURSA331_A0781 or MetaCyc_GI0X_788_MONOMER

10. R04336, EC 3.5.99.-
   H(+) + H2O + (S)-2,3,4,5-tetrahydrodipicolinate(2-) ⇌ (S)-2-amino-6-oxopimelate  (intracellular)

11. UDP-N-acetylmuramoyl-L-alanyl-D-glutamyl-meso-2,6-diaminoheptanedioate:D-alanyl-D-alanine ligase(ADP-forming), EC 6.3.2.10, 6.3.2.15
   H(+) + UDP-N-acetylmuramoyl-L-alanyl-D-glutamyl-6-carboxy-L-lysyl-D-alanyl-D-alanine + ADP + phosphate ⇌ UDP-N-acetylmuramoyl-L-alanyl-D-gamma-glutamyl-meso-2,6-diaminoheptanedioate(4-) + ATP + D-alanyl-D-alanine  (intracellular)
   Genes: COXBURSA331_A0214 or MetaCyc_GI0X_214_MONOMER

12. UDP-N-acetylmuramoyl-L-alanyl-D-glutamate:(L)-meso-2,6-diaminoheptanedioate gamma-ligase (ADP-forming), EC 6.3.2.13
   H(+) + UDP-N-acetylmuramoyl-L-alanyl-D-gamma-glutamyl-meso-2,6-diaminoheptanedioate(4-) + ADP + phosphate ⇌ ATP + meso-2,6-diaminopimelic acid dizwitterion + UDP-N-acetylmuramoyl-L-alanyl-D-glutamate(4-)  (intracellular)
   Genes: COXBURSA331_A0213 or MetaCyc_GI0X_213_MONOMER

13. LL-2,6-Diaminoheptanedioate 2-epimerase, EC 5.1.1.7
   (2S,6S)-2,6-diaminopimelic acid dizwitterion ⇌ meso-2,6-diaminopimelic acid dizwitterion  (intracellular)
   Genes: COXBURSA331_A0113 or MetaCyc_GI0X_112_MONOMER

14. meso-2,6-diaminoheptanedioate carboxy-lyase (L-lysine-forming), EC 4.1.1.20
   H(+) + meso-2,6-diaminopimelic acid dizwitterion ⇌ CO(2) + L-lysinium(1+)  (intracellular)
   Genes: MetaCyc_GI0X_847_MONOMER

15. 2-Hydroxybutane-1,2,4-tricarboxylate hydro-lyase, EC 4.2.1.114, 4.2.1.36, 4.2.1.79
   H2O + but-1-ene-1,2,4-tricarboxylate ⇌ (2R)-homocitrate  (intracellular)
   Genes: COXBURSA331_A1910

Subsystem: Lysine biosynthesis